De Novo Triacylglycerol Biosynthesis TG(20:3(8Z,11Z,14Z)/22:0/20:3(8Z,11Z,14Z)) (PW143201)

Organism: Mus musculus
Category: Metabolic
Propagated by homology from PW036068

Description
A triglyceride (TG, triacylglycerol, TAG, or triacylglyceride) is an ester derived from glycerol and three fatty acids. Triglycerides are the main constituents of body fat in humans and other animals, as well as vegetable fat. They are also present in the blood to enable the bidirectional transference of adipose fat and blood glucose from the liver, and are a major component of human skin oils. (Wikipedia) De novo biosynthesis of triglycerides is also known as the phosphatidic acid pathway, and it is mainly associated with the liver and adipose tissue. All membrane-localized enzymes are coloured dark green in the image. First, dihydroxyacetone phosphate (or glycerone phosphate) from glycolysis is used by the cytosolic enzyme glycerol-3-phosphate dehydrogenase [NAD(+)] to synthesize sn-glycerol 3-phosphate. Second, the mitochondrial outer membrane enzyme glycerol-3-phosphate acyltransferase esterifies an acyl-group to the sn-1 position of sn-glycerol 3-phosphate to form 1-acyl-sn-glycerol 3-phosphate (lysophosphatidic acid or LPA). The next three steps are localized to the endoplasmic reticulum membrane. The enzyme 1-acyl-sn-glycerol-3-phosphate acyltransferase converts LPA into phosphatidic acid (1,2-diacyl-sn-glycerol 3-phosphate) by esterifying an acyl-group to the sn-2 position of the glycerol backbone. Next, magnesium-dependent phosphatidate phosphatase catalyzes the conversion of phosphatidic acid into diacylglycerol. Last, the enzyme diacylglycerol O-acyltransferase synthesizes triacylglycerol from diacylglycerol and a fatty acyl-CoA.

Proteins
Glycerol-3-phosphate dehydrogenase [NAD(+)], cytoplasmic (Gpd1, P13707); Glycerol-3-phosphate dehydrogenase [NAD(+)], cytoplasmic (Gpd1, Q5DTS5); Glycerol-3-phosphate acyltransferase; 1-acyl-sn-glycerol-3-phosphate acyltransferase

Genes in the diagram
Gpam, Agpat1, Lpin1, Dgat1

Metabolites
Coenzyme A; DG(20:3(8Z,11Z,14Z)/22:0/0:0); Dihomo-γ-Linolenoyl-CoA; Dihydroxyacetone phosphate; Docosanoyl-CoA; Glycerol 3-phosphate; Hydrogen Ion; LysoPA(20:3(8Z,11Z,14Z)/0:0); NAD; NADH; PA(20:3(8Z,11Z,14Z)/22:0); Phosphate; TG(20:3(8Z,11Z,14Z)/22:0/20:3(8Z,11Z,14Z)); Water

Reactions among these elements
1. Dihydroxyacetone phosphate + NADH => Glycerol 3-phosphate + NAD; catalysed by Glycerol-3-phosphate dehydrogenase [NAD(+)], cytoplasmic (Gpd1)
2. Dihomo-γ-Linolenoyl-CoA + Glycerol 3-phosphate => Coenzyme A + LysoPA(20:3(8Z,11Z,14Z)/0:0); catalysed by Glycerol-3-phosphate acyltransferase (Gpam)
3. LysoPA(20:3(8Z,11Z,14Z)/0:0) + Docosanoyl-CoA => Coenzyme A + PA(20:3(8Z,11Z,14Z)/22:0); catalysed by 1-Acyl-sn-glycerol-3-phosphate acyltransferase (Agpat2)
4. PA(20:3(8Z,11Z,14Z)/22:0) + Water => DG(20:3(8Z,11Z,14Z)/22:0/0:0) + Phosphate; catalysed by Phosphatidate phosphatase (Lpin1)
5. DG(20:3(8Z,11Z,14Z)/22:0/0:0) + Dihomo-γ-Linolenoyl-CoA => TG(20:3(8Z,11Z,14Z)/22:0/20:3(8Z,11Z,14Z)) + Coenzyme A; catalysed by Diacylglycerol O-acyltransferase